Pathway: Cysteine and methionine metabolism - Brucella abortus BDW
KEGG pathway babb00270
Organism: Brucella abortus BDW (Prokaryotes > Bacteria > Alphaproteobacteria > Brucella)
Genes are placed on KEGG's reference pathway by orthology. The organism may not use every step.
Class: Metabolism > Amino acid metabolism

Cysteine biosynthesis, serine => cysteine (module M00021, complete in this genome):
(1) L-Serine <=> O-Acetyl-L-serine. L-Serine + Acetyl-CoA <=> O-Acetyl-L-serine + CoA (R00586, EC 2.3.1.30). Catalysed by serine O-acetyltransferase: cysE (DK48_861).
(2) O-Acetyl-L-serine + Hydrogen sulfide => L-Cysteine. O-Acetyl-L-serine + Hydrogen sulfide <=> L-Cysteine + Acetate (R00897, EC 2.5.1.47). Catalysed by cysteine synthase: DK48_1062, DK48_215.

Methionine biosynthesis, aspartate => homoserine => methionine (module M00017, partly present):
(1) L-Aspartate => 4-Phospho-L-aspartate. ATP + L-Aspartate <=> ADP + 4-Phospho-L-aspartate (R00480, EC 2.7.2.4). Catalysed by aspartate kinase: DK48_302.
(2) 4-Phospho-L-aspartate => L-Aspartate 4-semialdehyde. L-Aspartate 4-semialdehyde + Orthophosphate + NADP+ <=> 4-Phospho-L-aspartate + NADPH + H+ (R02291, EC 1.2.1.11). Catalysed by aspartate-semialdehyde dehydrogenase: asd (DK48_2350).
(3) L-Aspartate 4-semialdehyde <=> L-Homoserine. L-Homoserine + NAD+ <=> L-Aspartate 4-semialdehyde + NADH + H+ (R01773, EC 1.1.1.3). Catalysed by homoserine dehydrogenase: DK48_851. Alternatively: L-Homoserine + NADP+ <=> L-Aspartate 4-semialdehyde + NADPH + H+ (R01775, EC 1.1.1.3). Catalysed by homoserine dehydrogenase: DK48_851.
(4) L-Homoserine <=> O-Succinyl-L-homoserine. Succinyl-CoA + L-Homoserine <=> CoA + O-Succinyl-L-homoserine (R01777, EC 2.3.1.46). Catalysed by homoserine O-succinyltransferase/O-acetyltransferase: metA (DK48_3084).
(5) O-Succinyl-L-homoserine => L-Cystathionine. Reaction R03260. No gene is listed for this step.
(6) From the product of step 3: L-Homoserine => O-Phospho-L-homoserine. Reaction R01771. No gene is listed for this step.
(7) O-Phospho-L-homoserine => L-Cystathionine. Reaction R13363. No gene is listed for this step.
(8) L-Cystathionine => L-Homocysteine. L-Cystathionine + H2O <=> L-Homocysteine + Ammonia + Pyruvate (R01286, EC 4.4.1.13). Catalysed by cysteine-S-conjugate beta-lyase: metC (DK48_1359).
(9) L-Homocysteine => L-Methionine. 5-Methyltetrahydrofolate + L-Homocysteine <=> Tetrahydrofolate + L-Methionine (R00946, EC 2.1.1.13). Catalysed by 5-methyltetrahydrofolate--homocysteine methyltransferase: metH (DK48_1923).

Methionine degradation (module M00035, partly present):
(1) L-Methionine => S-Adenosyl-L-methionine. Orthophosphate + Diphosphate + S-Adenosyl-L-methionine <=> ATP + L-Methionine + H2O (R00177, EC 2.5.1.6). Catalysed by S-adenosylmethionine synthetase: metK (DK48_29).
(2) S-Adenosyl-L-methionine => S-Adenosyl-L-homocysteine. Reaction R04858. No gene is listed for this step.
(3) S-Adenosyl-L-homocysteine => L-Homocysteine. S-Adenosyl-L-homocysteine + H2O <=> Adenosine + L-Homocysteine (R00192, EC 3.13.2.1). Catalysed by adenosylhomocysteinase: ahcY (DK48_89).
(4) L-Serine + L-Homocysteine => L-Cystathionine. Reaction R01290. No gene is listed for this step.

Further reactions:
5'-Methylthioadenosine => 5-Methylthio-D-ribose. 5'-Methylthioadenosine + H2O <=> Adenine + 5-Methylthio-D-ribose (R01401, EC 3.2.2.9). Catalysed by adenosylhomocysteine nucleosidase: DK48_2998.
5'-Methylthioadenosine => S-Methyl-5-thio-D-ribose 1-phosphate. 5'-Methylthioadenosine + Orthophosphate <=> Adenine + S-Methyl-5-thio-D-ribose 1-phosphate (R01402, EC 2.4.2.28). Catalysed by purine-nucleoside/S-methyl-5'-thioadenosine phosphorylase / adenosine deaminase: DK48_616.
S-Adenosyl-L-homocysteine => S-Ribosyl-L-homocysteine. S-Adenosyl-L-homocysteine + H2O <=> S-Ribosyl-L-homocysteine + Adenine (R00194, EC 3.2.2.9). Catalysed by adenosylhomocysteine nucleosidase: DK48_2998.
L-Methionine => Methanethiol. L-Methionine + H2O <=> Methanethiol + Ammonia + 2-Oxobutanoate (R00654, EC 4.4.1.11). Catalysed by methionine-gamma-lyase: DK48_218.
Methanethiol => L-Methionine. O-Acetyl-L-homoserine + Methanethiol <=> L-Methionine + Acetate (R00651, EC 2.5.1.49). Catalysed by O-acetylhomoserine (thiol)-lyase: DK48_1309.
L-Homoserine => O-Acetyl-L-homoserine. Acetyl-CoA + L-Homoserine <=> CoA + O-Acetyl-L-homoserine (R01776, EC 2.3.1.31). Catalysed by homoserine O-succinyltransferase/O-acetyltransferase: metA.
O-Acetyl-L-homoserine => L-Homocysteine. O-Acetyl-L-homoserine + Hydrogen sulfide <=> L-Homocysteine + Acetate (R01287, EC 2.5.1.49). Catalysed by O-acetylhomoserine (thiol)-lyase: DK48_1309.
O-Acetyl-L-homoserine => L-Homocysteine. O-Acetyl-L-homoserine + Thiosulfate + Thioredoxin + H+ <=> L-Homocysteine + Sulfite + Thioredoxin disulfide + Acetate (R02026). Catalysed by O-acetylhomoserine (thiol)-lyase: DK48_1309.
2-Oxobutanoate <=> (S)-2-Aminobutanoate. (S)-2-Aminobutanoate + 2-Oxoglutarate <=> 2-Oxobutanoate + L-Glutamate (R10991, EC 2.6.1.42). Catalysed by branched-chain amino acid aminotransferase: DK48_2144.
(S)-2-Aminobutanoate => gamma-L-Glutamyl-L-2-aminobutyrate. ATP + L-Glutamate + (S)-2-Aminobutanoate <=> ADP + Orthophosphate + gamma-L-Glutamyl-L-2-aminobutyrate (R10993, EC 6.3.2.2). Catalysed by glutamate---cysteine ligase: DK48_2229.
O-Succinyl-L-homoserine => L-Homocysteine. O-Succinyl-L-homoserine + Hydrogen sulfide <=> L-Homocysteine + Succinate (R01288, EC 2.5.1.-). Catalysed by O-succinylhomoserine sulfhydrylase: metZ (DK48_1772).
L-Cysteine <=> Pyruvate. L-Cysteine + H2O <=> Hydrogen sulfide + Pyruvate + Ammonia (R00782, EC 4.4.1.13). Catalysed by cysteine-S-conjugate beta-lyase: metC.
3-Sulfino-L-alanine => 3-Sulfinylpyruvate. 3-Sulfino-L-alanine + 2-Oxoglutarate <=> 3-Sulfinylpyruvate + L-Glutamate (R02619, EC 2.6.1.1). Catalysed by aspartate aminotransferase: DK48_646.
Mercaptopyruvate => Pyruvate. Mercaptopyruvate + Thioredoxin <=> Hydrogen sulfide + Pyruvate + Thioredoxin disulfide (R03105, EC 2.8.1.2). Catalysed by thiosulfate/3-mercaptopyruvate sulfurtransferase: DK48_1060.
L-Cysteine <=> Mercaptopyruvate. L-Cysteine + 2-Oxoglutarate <=> Mercaptopyruvate + Glutamate (R00896, EC 2.6.1.1). Catalysed by aspartate aminotransferase: DK48_646.
L-Cysteate <=> 3-Sulfopyruvate. L-Cysteate + 2-Oxoglutarate <=> 3-Sulfopyruvate + L-Glutamate (R02433, EC 2.6.1.1). Catalysed by aspartate aminotransferase: DK48_646.
L-Cystine => Thiocysteine. L-Cystine + H2O <=> Pyruvate + Ammonia + Thiocysteine (R02408, EC 4.4.1.13). Catalysed by cysteine-S-conjugate beta-lyase: metC.
L-Serine => Dehydroalanine. L-Serine <=> Dehydroalanine + H2O (R00590, EC 4.3.1.17). Catalysed by L-serine dehydratase: DK48_942.
O-Phospho-L-serine <=> 3-Phosphonooxypyruvate. O-Phospho-L-serine + 2-Oxoglutarate <=> 3-Phosphonooxypyruvate + L-Glutamate (R04173, EC 2.6.1.52). Catalysed by phosphoserine aminotransferase: DK48_467.
3-Phosphonooxypyruvate <=> 3-Phospho-D-glycerate. 3-Phospho-D-glycerate + NAD+ <=> 3-Phosphonooxypyruvate + NADH + H+ (R01513, EC 1.1.1.95). Catalysed by D-3-phosphoglycerate dehydrogenase / 2-oxoglutarate reductase: DK48_3053, serA (DK48_468).
O-Phospho-L-serine => L-Cysteine. O-Phospho-L-serine + Hydrogen sulfide <=> L-Cysteine + Orthophosphate (R07274, EC 2.5.1.47). Catalysed by cysteine synthase: DK48_1062, DK48_215.
(2R)-3-Sulfolactate <=> 3-Sulfopyruvate. (2R)-3-Sulfolactate + NAD+ <=> 3-Sulfopyruvate + NADH + H+ (R07136, EC 1.1.1.37). Catalysed by malate dehydrogenase: mdh (DK48_250).

Modules complete in this genome:
Cysteine biosynthesis, serine => cysteine (M00021)
